One subsystem of AGORA2 Escherichia coli TW10246, a genome-scale metabolic model of Escherichia coli TW10246, version 2.01: 13 reactions and 13 genes.

1. N-Acetylneuraminate lyase, EC 4.1.3.3
   N-acetylneuraminate → N-acetyl-D-mannosamine + Pyruvate  (cytosol)
   Genes: ECTW10246_RS04210

2. N-Acetyl-D-Mannosamine Kinase, EC 2.7.1.60
   N-acetyl-D-mannosamine + ATP → N-acetyl-D-mannosamine 6-phosphate(2-) + ADP + proton  (cytosol)
   Genes: ECTW10246_RS04225

3. N-acetylmannosamine 6-phosphate epimerase, EC 5.1.3.9
   N-acetyl-D-mannosamine 6-phosphate(2-) ⇌ N-acetyl-D-glucosamine 6-phosphate(2-)  (cytosol)
   Genes: ECTW10246_RS04220

4. N-Acetylglucosamine-6-Phosphate Deacetylase, EC 3.5.1.25
   N-acetyl-D-glucosamine 6-phosphate(2-) + Water → Acetate + D-Glucosamine 6-phosphate  (cytosol)
   Genes: ECTW10246_RS14190

5. Glucosamine-6-Phosphate Deaminase, EC 3.5.99.6
   D-Glucosamine 6-phosphate + Water → D-Fructose 6-phosphate + Ammonium  (cytosol)
   Genes: ECTW10246_RS14185

6. Glutamine-Fructose-6-Phosphate Transaminase, EC 2.6.1.16
   D-Fructose 6-phosphate + L-glutamine → D-Glucosamine 6-phosphate + L-glutamate  (cytosol)
   Genes: 1005517.3.5158.peg

7. UDP-N-acetyl-D-glucosamine 2-epimerase (Hydrolysis), EC 3.2.1.183, 5.1.3.14, 5.1.3.7
   Water + UDP-N-acetyl-alpha-D-glucosamine(2-) ⇌ N-acetyl-D-mannosamine + proton + UDP  (cytosol)
   Genes: ECTW10246_RS24480

8. UDP-N-Acetylglucosamine Diphosphorylase, EC 2.7.7.23
   N-Acetyl-D-glucosamine 1-phosphate + proton + UTP → Diphosphate + UDP-N-acetyl-alpha-D-glucosamine(2-)  (cytosol)
   Genes: 1005517.3.5159_5_4.peg

9. UDP-N-acetylglucosamine 2-epimerase, EC 5.1.3.14
   UDP-N-acetyl-alpha-D-glucosamine(2-) ⇌ UDP-N-acetyl-D-mannosamine  (cytosol)
   Genes: ECTW10246_RS24480

10. UDP-N-acetyl-D-mannosamine oxidoreductase, EC 1.1.1.336
   Water + 2 Nicotinamide adenine dinucleotide + UDP-N-acetyl-D-mannosamine → 3 proton + 2 Nicotinamide adenine dinucleotide - reduced + UDP-N-acetyl-D-mannosaminouronate  (cytosol)
   Genes: ECTW10246_RS24485

11. UDP-N-Acetylglucosamine 4-Epimerase, EC 5.1.3.7
   UDP-N-acetyl-alpha-D-glucosamine(2-) ⇌ UDP-N-acetyl-D-galactosamine(2-)  (cytosol)
   Genes: ECTW10246_RS19705 or (ECTW10246_RS19705 or ECTW10246_RS10630)

12. UDP-N-acetylglucosamine acyltransferase, EC 2.3.1.129
   (R)-3-Hydroxytetradecanoyl-[acyl-carrier protein] + UDP-N-acetyl-alpha-D-glucosamine(2-) ⇌ acyl carrier protein + UDP-3-O-(3-hydroxytetradecanoyl)-N-acetylglucosamine  (cytosol)
   Genes: ECTW10246_RS21770

13. UDP-N-acetylglucosamine 1-carboxyvinyltransferase (EC 2.5.1.7)
   Phosphoenolpyruvate + UDP-N-acetyl-alpha-D-glucosamine(2-) ⇌ hydrogenphosphate + UDP-N-acetyl-3-O-(1-carboxyvinyl)-D-glucosamine  (cytosol)
   Genes: ECTW10246_RS04355

Genes: ECTW10246_RS04210, ECTW10246_RS14190, ECTW10246_RS04220, ECTW10246_RS04225, ECTW10246_RS14185, 1005517.3.5158.peg, ECTW10246_RS24485, ECTW10246_RS24480, ECTW10246_RS19705, ECTW10246_RS10630, ECTW10246_RS21770, ECTW10246_RS04355, 1005517.3.5159_5_4.peg

Subsystem: Aminosugar metabolism